Glycolysis/gluconeogenesis in Bilophila wadsworthia 3_1_6
Subsystem of AGORA 1.03 Bilophila wadsworthia 3_1_6, a genome-scale metabolic model of Bilophila wadsworthia 3_1_6. It holds 22 reactions and 33 genes.

reaction | equation | compartment | EC | gene rule | PMID
ALCD2x: alcohol dehydrogenase (ethanol) | ethanol + NAD+ <-> acetaldehyde + H+ + NADH | cytosol | 1.1.1.1, 1.1.1.71 | 563192.3.peg.1354 or 563192.3.peg.1947 or 563192.3.peg.1988 or 563192.3.peg.2800 or 563192.3.peg.3200 or 563192.3.peg.3302 or 563192.3.peg.3890 or 563192.3.peg.947 | -
ALDD2x: Aldehyde Dehydrogenase (Acetaldehyde, NAD) | acetaldehyde + H2O + NAD+ -> acetate + 2 H+ + NADH | cytosol | 1.2.1.3, 1.2.1.5 | 563192.3.peg.2002 | -
ACCOAL2: Acetate:CoA ligase (ADP-forming) | acetate + ATP + CoA <-> Acetyl-CoA + ADP + phosphate | cytosol | - | 563192.3.peg.3567 or 563192.3.peg.529 | -
PDHbr: pyruvate dehydrogenase (dihydrolipoamide) reversible | S-Acetyldihydrolipoamide + CoA <-> Acetyl-CoA + dihydrolipoamide | cytosol | 2.3.1.12, 2.3.1.168 | - | -
PDHc: pyruvate dehydrogenase (dihydrolipoamide dehydrogenase) | dihydrolipoamide + NAD+ -> H+ + lipoamide + NADH | cytosol | - | 563192.3.peg.184 or 563192.3.peg.268 or 563192.3.peg.3720 or 563192.3.peg.3892 or 563192.3.peg.4049 | -
PDHa: pyruvate dehydrogenase (lipoamide) | H+ + lipoamide + pyruvate -> S-Acetyldihydrolipoamide + CO2 | cytosol | 1.2.4.1 | - | -
ENO: Enolase | D-Glycerate 2-phosphate <-> H2O + Phosphoenolpyruvate | cytosol | 4.2.1.11 | 563192.3.peg.879 | -
PYK: Pyruvate Kinase | ADP + H+ + Phosphoenolpyruvate -> ATP + pyruvate | cytosol | 2.7.1.40 | 563192.3.peg.760 | -
PPDK: Pyruvate,phosphate dikinase. | ATP + phosphate + pyruvate -> AMP + H+ + Phosphoenolpyruvate + Diphosphate | cytosol | 2.7.9.1 | 563192.3.peg.1381 | -
GALM1r: aldose 1-epimerase (glucose), reversible | beta D-glucose <-> D-glucose | cytosol | - | 563192.3.peg.32 | -
HEX1: Hexokinase (D-Glucose:ATP) | ATP + D-glucose -> ADP + D-Glucose 6-phosphate + H+ | cytosol | 2.7.1.1, 2.7.1.2 | 563192.3.peg.1377 | -
G6PI: alpha-D-Glucose 6-phosphate ketol-isomerase | D-Glucose 6-phosphate <-> beta-D-glucose 6-phosphate | cytosol | 5.1.3.15, 5.3.1.9 | 563192.3.peg.2344 | -
G6PI3: beta-D-Glucose 6-phosphate ketol-isomerase | beta-D-glucose 6-phosphate <-> D-Fructose 6-phosphate | cytosol | 5.3.1.9 | 563192.3.peg.2344 | -
PFK(ppi): Pyrophosphate--fructose 6-phosphate 1-phosphotransferase, beta subunit (EC 2.7.1.90) | D-Fructose 6-phosphate + Diphosphate -> D-Fructose 1,6-bisphosphate + H+ + phosphate | cytosol | - | 563192.3.peg.1095 or 563192.3.peg.1531 | -
FBA: Fructose-Bisphosphate Aldolase | D-Fructose 1,6-bisphosphate <-> Dihydroxyacetone phosphate + Glyceraldehyde 3-phosphate | cytosol | 4.1.2.13 | 563192.3.peg.1102 or 563192.3.peg.2721 | -
TPI: Triose-Phosphate Isomerase | Dihydroxyacetone phosphate <-> Glyceraldehyde 3-phosphate | cytosol | 5.3.1.1 | 563192.3.peg.3157 | -
GAPD: Glyceraldehyde-3-Phosphate Dehydrogenase | Glyceraldehyde 3-phosphate + NAD+ + phosphate <-> 3-Phospho-D-glyceroyl phosphate + H+ + NADH | cytosol | 1.2.1.12, 1.2.1.59 | 563192.3.peg.2424 or 563192.3.peg.2722 | -
PGK: Phosphoglycerate Kinase | 3-Phospho-D-glycerate + ATP <-> 3-Phospho-D-glyceroyl phosphate + ADP | cytosol | 2.7.2.3 | 563192.3.peg.1306 | -
FBP: Fructose-Bisphosphatase | D-Fructose 1,6-bisphosphate + H2O -> D-Fructose 6-phosphate + phosphate | cytosol | 3.1.3.11 | 563192.3.peg.1553 or 563192.3.peg.1582 | -
PGI: Glucose-6-Phosphate Isomerase | D-Glucose 6-phosphate <-> D-Fructose 6-phosphate | cytosol | 5.3.1.9 | 563192.3.peg.2344 | -
HEXb: ATPD-glucose 6-phosphotransferase | ATP + beta D-glucose -> ADP + beta-D-glucose 6-phosphate + H+ | cytosol | - | 563192.3.peg.1377 | -
PGM: Phosphoglycerate Mutase | D-Glycerate 2-phosphate <-> 3-Phospho-D-glycerate | cytosol | 5.4.2.1, 5.4.2.11, 5.4.2.12 | 563192.3.peg.3293 | -